One subsystem of Model Exported from COBRA Toolbox (WalhoutLab/eFPA), a genome-scale metabolic model of an organism or community that the file does not name: 3 reactions and 1 gene.

- H2O + L-Arginine => Ornithine + Urea in the cytoplasm. RC00551 (EC 3.5.3.1), encoded by T21F4.1.
- 4-Hydroxy-2-oxoglutarate <=> Glyoxylate + Pyruvate in the mitochondrion. RM00471 (EC 4.1.3.16), encoded by unknown gene.
- 4-Hydroxy-2-oxoglutarate <=> Glyoxylate + Pyruvate in the cytoplasm. RC00471 (EC 4.1.3.16), encoded by unknown gene.

Subsystem: Arginine and Proline metabolism